Pathway: Metabolic pathways - Micromonospora sp. B006 (part 6 of 8)
KEGG pathway micb01100
Organism: Micromonospora sp. B006 (Prokaryotes > Bacteria > Actinomycetota > Micromonospora)
Derived from the reference map by orthology, which does not show that the pathway is active here.

## Further reactions
- 2-Oxoglutarate <=> L-Glutamate. L-Glutamate + NAD+ + H2O <=> 2-Oxoglutarate + Ammonia + NADH + H+ (R00243, EC 1.4.1.2). Catalysed by glutamate dehydrogenase: MicB006_4088.
- Glycine + 2-Oxoglutarate <=> Glyoxylate + L-Glutamate. Glycine + H2O + Oxygen <=> Glyoxylate + Ammonia + Hydrogen peroxide (R00366, EC 1.4.3.3). Catalysed by D-amino-acid oxidase: MicB006_5064, MicB006_5075.
- L-erythro-4-Hydroxyglutamate <=> L-1-Pyrroline-3-hydroxy-5-carboxylate. L-1-Pyrroline-3-hydroxy-5-carboxylate + NAD+ + 2 H2O <=> L-erythro-4-Hydroxyglutamate + NADH + H+ (R04444, EC 1.2.1.88). Catalysed by 1-pyrroline-5-carboxylate dehydrogenase: MicB006_1065.
- L-erythro-4-Hydroxyglutamate <=> L-1-Pyrroline-3-hydroxy-5-carboxylate. L-1-Pyrroline-3-hydroxy-5-carboxylate + NADP+ + 2 H2O <=> L-erythro-4-Hydroxyglutamate + NADPH + H+ (R04445, EC 1.2.1.88). Catalysed by 1-pyrroline-5-carboxylate dehydrogenase: MicB006_1065.
- L-erythro-4-Hydroxyglutamate <=> L-4-Hydroxyglutamate semialdehyde. L-erythro-4-Hydroxyglutamate + NADH + H+ <=> L-4-Hydroxyglutamate semialdehyde + NAD+ + H2O (R05051, EC 1.2.1.88). Catalysed by 1-pyrroline-5-carboxylate dehydrogenase: MicB006_1065.
- Glyoxylate <=> Glycolate. Glycolate + Acceptor <=> Glyoxylate + Reduced acceptor (R00476, EC 1.1.99.14). Catalysed by glycolate dehydrogenase FAD-linked subunit: MicB006_1791; glycolate dehydrogenase FAD-binding subunit: MicB006_0336.
- Pyridoxine <=> Pyridoxine phosphate. ATP + Pyridoxine <=> ADP + Pyridoxine phosphate (R01909, EC 2.7.1.35). Catalysed by pyridoxine kinase: MicB006_2244.
- Glycine <=> L-Threonine. L-Threonine <=> Glycine + Acetaldehyde (R00751, EC 4.1.2.48). Catalysed by threonine aldolase: MicB006_3509.
- Acetate <=> Acetyl adenylate. ATP + Acetate <=> Diphosphate + Acetyl adenylate (R00316, EC 6.2.1.1). Catalysed by acetyl-CoA synthetase: MicB006_0438.
- Acetyl adenylate <=> Acetyl-CoA. Acetyl adenylate + CoA <=> AMP + Acetyl-CoA (R00236, EC 6.2.1.1). Catalysed by acetyl-CoA synthetase: MicB006_0438.
- Acetaldehyde <=> Acetate. Acetaldehyde + NAD+ + H2O <=> Acetate + NADH + H+ (R00710, EC 1.2.1.3). Catalysed by aldehyde dehydrogenase (NAD+): MicB006_0841, MicB006_5347.
- Acetaldehyde <=> Acetate. Acetaldehyde + NADP+ + H2O <=> Acetate + NADPH + H+ (R00711, EC 1.2.1.-). Catalysed by aldehyde dehydrogenase: MicB006_1021.
- Pyruvate <=> Acetyl-CoA. Acetyl-CoA + Formate <=> CoA + Pyruvate (R00212, EC 2.3.1.54). Catalysed by formate C-acetyltransferase: MicB006_5468.
- Pyruvate <=> (R)-Lactate. (R)-Lactate + Acceptor <=> Pyruvate + Reduced acceptor (R00297, EC 1.1.99.6). Catalysed by D-lactate dehydrogenase: MicB006_2404.
- Pyruvate <=> L-Cysteine. L-Cysteine + H2O <=> Hydrogen sulfide + Pyruvate + Ammonia (R00782, EC 4.4.1.1, 4.4.1.13). Catalysed by cystathionine gamma-lyase: MicB006_1361; cysteine-S-conjugate beta-lyase: MicB006_2145.
- L-Cystine <=> Thiocysteine. L-Cystine + H2O <=> Pyruvate + Ammonia + Thiocysteine (R02408, EC 4.4.1.1, 4.4.1.13). Catalysed by cystathionine gamma-lyase: MicB006_1361; cysteine-S-conjugate beta-lyase: MicB006_2145.
- D-Alanine <=> D-Alanyl-D-alanine. ATP + 2 D-Alanine <=> ADP + Orthophosphate + D-Alanyl-D-alanine (R01150, EC 6.3.2.4). Catalysed by D-alanine-D-alanine ligase: MicB006_1025, MicB006_1367, MicB006_6302.
- Pyruvate <=> Mercaptopyruvate. Mercaptopyruvate + Thioredoxin <=> Hydrogen sulfide + Pyruvate + Thioredoxin disulfide (R03105, EC 2.8.1.2). Catalysed by thiosulfate/3-mercaptopyruvate sulfurtransferase: MicB006_0058, MicB006_1594, MicB006_1765.
- Pyruvate <=> Acetate. Pyruvate + Ubiquinone + H2O <=> Acetate + Ubiquinol + CO2 (R03145, EC 1.2.5.1). Catalysed by pyruvate dehydrogenase (quinone): MicB006_3218, MicB006_5976.
- L-Cysteine + [Enzyme]-cysteine <=> [Enzyme]-S-sulfanylcysteine. [Enzyme]-cysteine + L-Cysteine <=> [Enzyme]-S-sulfanylcysteine + L-Alanine (R07460, EC 2.8.1.7). Catalysed by cysteine desulfurase: MicB006_1288, MicB006_3574.
- Taurine <=> Sulfoacetaldehyde. Taurine + 2-Oxoglutarate <=> Sulfoacetaldehyde + L-Glutamate (R01684, EC 2.6.1.55). Catalysed by taurine---2-oxoglutarate transaminase: MicB006_4096.
- Phosphoenolpyruvate <=> Pyruvate. Nucleoside triphosphate + Pyruvate <=> NDP + Phosphoenolpyruvate (R02320, EC 2.7.1.40). Catalysed by pyruvate kinase: MicB006_3396.
- Phosphoenolpyruvate <=> Enolpyruvoyl-2-diphospho-5'-guanosine. Phosphoenolpyruvate + GTP <=> Enolpyruvoyl-2-diphospho-5'-guanosine + Diphosphate (R12646, EC 2.7.7.105). Catalysed by 2-phospho-L-lactate/phosphoenolpyruvate guanylyltransferase: MicB006_1358.
- Enolpyruvoyl-2-diphospho-5'-guanosine <=> Dehydro coenzyme F420-0. Enolpyruvoyl-2-diphospho-5'-guanosine + 7,8-Didemethyl-8-hydroxy-5-deazariboflavin <=> GMP + Dehydro coenzyme F420-0 (R12648, EC 2.7.8.28). Catalysed by LPPG:FO 2-phospho-L-lactate transferase: MicB006_0998.
- Oxaloacetate <=> L-Aspartate. L-Aspartate + H2O + Oxygen <=> Oxaloacetate + Ammonia + Hydrogen peroxide (R00357, EC 1.4.3.16). Catalysed by L-aspartate oxidase: MicB006_1901.
- 2-Oxoglutarate <=> Succinyl-CoA. 2-Oxoglutarate + CoA + NAD+ <=> Succinyl-CoA + CO2 + NADH + H+ (R08549, EC 1.2.1.105). Catalysed by dihydrolipoyl dehydrogenase: MicB006_3603; multifunctional 2-oxoglutarate metabolism enzyme: MicB006_4236.
- D-Glutamate <=> D-Glutamine. D-Glutamine + H2O <=> D-Glutamate + Ammonia (R01579, EC 3.5.1.2). Catalysed by phosphoribosylformylglycinamidine synthase subunit PurQ / glutaminase: MicB006_0205.
- 2-Methylpropanoyl-CoA <=> 2-Methylprop-2-enoyl-CoA. 2-Methylpropanoyl-CoA + Acceptor <=> 2-Methylprop-2-enoyl-CoA + Reduced acceptor (R02661, EC 1.3.8.5, 1.3.8.7). Catalysed by acyl-CoA dehydrogenase: MicB006_1694, MicB006_1955, MicB006_2736, MicB006_2737, MicB006_3102, MicB006_3119, MicB006_5345, MicB006_5702; short-chain 2-methylacyl-CoA dehydrogenase: MicB006_0069.
- 2-Methylprop-2-enoyl-CoA <=> (S)-3-Hydroxyisobutyryl-CoA. 2-Methylprop-2-enoyl-CoA + H2O <=> (S)-3-Hydroxyisobutyryl-CoA (R04224, EC 4.2.1.17). Catalysed by enoyl-CoA hydratase: MicB006_1275; 3-hydroxyacyl-CoA dehydrogenase / enoyl-CoA hydratase / 3-hydroxybutyryl-CoA epimerase: MicB006_5206.
- (S)-Methylmalonate semialdehyde <=> Propanoyl-CoA. (S)-Methylmalonate semialdehyde + CoA + NAD+ <=> Propanoyl-CoA + CO2 + NADH + H+ (R00935, EC 1.2.1.27). Catalysed by malonate-semialdehyde dehydrogenase (acetylating) / methylmalonate-semialdehyde dehydrogenase: MicB006_4095.
- (S)-Methylmalonate semialdehyde <=> Methylmalonate. (S)-Methylmalonate semialdehyde + NAD+ + H2O <=> Methylmalonate + NADH + H+ (R03869, EC 1.2.1.3). Catalysed by aldehyde dehydrogenase (NAD+): MicB006_0841, MicB006_5347.
- (S)-Methylmalonate semialdehyde <=> L-3-Aminoisobutanoate. L-3-Aminoisobutanoate + 2-Oxoglutarate <=> (S)-Methylmalonate semialdehyde + L-Glutamate (R04188, EC 2.6.1.22). Catalysed by 4-aminobutyrate aminotransferase / (S)-3-amino-2-methylpropionate transaminase / 5-aminovalerate transaminase: MicB006_1028, MicB006_2064.
- 2-Methylpropanoyl-CoA <=> [Dihydrolipoyllysine-residue (2-methylpropanoyl)transferase] S-(2-methylpropanoyl)dihydrolipoyllysine. 2-Methylpropanoyl-CoA + Enzyme N6-(dihydrolipoyl)lysine <=> CoA + [Dihydrolipoyllysine-residue (2-methylpropanoyl)transferase] S-(2-methylpropanoyl)dihydrolipoyllysine (R02662, EC 2.3.1.168). Catalysed by 2-oxoisovalerate dehydrogenase E2 component (dihydrolipoyl transacylase): MicB006_0137, MicB006_2503, MicB006_4099.
- Phenylpyruvate <=> 2-Hydroxyphenylacetate. Phenylpyruvate + Oxygen <=> 2-Hydroxyphenylacetate + CO2 (R01372, EC 1.13.11.27). Catalysed by 4-hydroxyphenylpyruvate dioxygenase: MicB006_1865.
- 2-Phenylacetamide <=> Phenylacetic acid. 2-Phenylacetamide + H2O <=> Phenylacetic acid + Ammonia (R02540, EC 3.5.1.4). Catalysed by amidase: MicB006_0975, MicB006_3965.
- Maleylpyruvate <=> 3-Fumarylpyruvate (R03868, EC 5.2.1.4). Catalysed by maleylpyruvate isomerase: MicB006_3338.
- L-Phenylalanine <=> 2-Phenylacetamide. L-Phenylalanine + Oxygen <=> 2-Phenylacetamide + CO2 (R00698, EC 1.11.1.21). Catalysed by catalase-peroxidase: MicB006_2800.
- 3-(4-Hydroxyphenyl)pyruvate <=> (S)-4-Hydroxymandelate. 3-(4-Hydroxyphenyl)pyruvate + Oxygen <=> (S)-4-Hydroxymandelate + CO2 (R06632, EC 1.13.11.46). Catalysed by 4-hydroxymandelate synthase: MicB006_2537.
- (S)-4-Hydroxymandelate <=> 4-Hydroxyphenylglyoxylate. (S)-4-Hydroxymandelate + Oxygen <=> 4-Hydroxyphenylglyoxylate + Hydrogen peroxide (R06633, EC 1.1.3.46). Catalysed by 4-hydroxymandelate oxidase: MicB006_2522, MicB006_2968.
- 4-Hydroxyphenylglyoxylate <=> L-4-Hydroxyphenylglycine. 4-Hydroxyphenylglyoxylate + L-Tyrosine <=> L-4-Hydroxyphenylglycine + 3-(4-Hydroxyphenyl)pyruvate (R06626, EC 2.6.1.103). Catalysed by (S)-3,5-dihydroxyphenylglycine transaminase: MicB006_2521.
- Mandelonitrile <=> Prunasin. Prunasin + H2O <=> Mandelonitrile + D-Glucose (R02558, EC 3.2.1.21). Catalysed by beta-glucosidase: MicB006_2197; beta-glucosidase: MicB006_1692, MicB006_1738, MicB006_2158, MicB006_3094, MicB006_3165, MicB006_3715.
- Prunasin <=> Amygdalin. Prunasin + D-Glucose <=> Amygdalin + H2O (R02985, EC 3.2.1.21). Catalysed by beta-glucosidase: MicB006_2197; beta-glucosidase: MicB006_1692, MicB006_1738, MicB006_2158, MicB006_3094, MicB006_3165, MicB006_3715.
- Quercetin <=> Isoquercitrin. Isoquercitrin + H2O <=> Quercetin + beta-D-Glucose (R13065, EC 3.2.1.21). Catalysed by beta-glucosidase: MicB006_2197; beta-glucosidase: MicB006_1692, MicB006_1738, MicB006_2158, MicB006_3094, MicB006_3165, MicB006_3715.
- 4-Coumaryl alcohol <=> p-Hydroxyphenyl lignin (R04007, EC 1.11.1.21). Catalysed by catalase-peroxidase: MicB006_2800.
- Coniferyl alcohol <=> Guaiacyl lignin (R02596, EC 1.11.1.21). Catalysed by catalase-peroxidase: MicB006_2800.
- Sinapyl alcohol <=> Syringyl lignin (R03919, EC 1.11.1.21). Catalysed by catalase-peroxidase: MicB006_2800.
- Itaconate <=> Itaconyl-CoA. ATP + Itaconate + CoA <=> ADP + Orthophosphate + Itaconyl-CoA (R02404, EC 6.2.1.5). Catalysed by succinyl-CoA synthetase alpha subunit: MicB006_4405; succinyl-CoA synthetase beta subunit: MicB006_4406.
- 2-Aminomuconate <=> gamma-Oxalocrotonate. 2-Aminomuconate + H2O <=> gamma-Oxalocrotonate + Ammonia (R03887, EC 3.5.99.5). Catalysed by 2-aminomuconate deaminase: MicB006_3968.
- D-Fructose 6-phosphate <=> D-Fructose 1,6-bisphosphate. Diphosphate + D-Fructose 6-phosphate <=> Orthophosphate + D-Fructose 1,6-bisphosphate (R00764, EC 2.7.1.90). Catalysed by ATP-dependent phosphofructokinase / diphosphate-dependent phosphofructokinase: MicB006_3532.
- D-Ribulose 5-phosphate <=> D-Ribitol 5-phosphate. D-Ribitol 5-phosphate + NADP+ <=> D-Ribulose 5-phosphate + NADPH + H+ (R01525, EC 1.1.1.405). Catalysed by ribitol-5-phosphate 2-dehydrogenase (NADP+) / D-ribitol-5-phosphate cytidylyltransferase: MicB006_5138.
- D-Ribulose 5-phosphate <=> D-Ribulose. ATP + D-Ribulose <=> ADP + D-Ribulose 5-phosphate (R01526, EC 2.7.1.16). Catalysed by L-ribulokinase: MicB006_2779.
- GTP <=> Guanosine 3'-diphosphate 5'-triphosphate. ATP + GTP <=> AMP + Guanosine 3'-diphosphate 5'-triphosphate (R00429, EC 2.7.6.5). Catalysed by GTP diphosphokinase / guanosine-3',5'-bis(diphosphate) 3'-diphosphatase: MicB006_3558, MicB006_5363.
- Guanosine 3'-diphosphate 5'-triphosphate <=> Guanosine 3',5'-bis(diphosphate). Guanosine 3'-diphosphate 5'-triphosphate + H2O <=> Guanosine 3',5'-bis(diphosphate) + Orthophosphate (R03409, EC 3.6.1.11, 3.6.1.40). Catalysed by exopolyphosphatase / guanosine-5'-triphosphate,3'-diphosphate pyrophosphatase: MicB006_0933, MicB006_4678.
- Guanosine 3',5'-bis(diphosphate) <=> GDP. Guanosine 3',5'-bis(diphosphate) + H2O <=> GDP + Diphosphate (R00336, EC 3.1.7.2). Catalysed by GTP diphosphokinase / guanosine-3',5'-bis(diphosphate) 3'-diphosphatase: MicB006_3558, MicB006_5363.
- GDP <=> GTP. GTP + Pyruvate <=> GDP + Phosphoenolpyruvate (R00430, EC 2.7.1.40). Catalysed by pyruvate kinase: MicB006_3396.
- GTP <=> 3',5'-Cyclic GMP. GTP <=> 3',5'-Cyclic GMP + Diphosphate (R00434, EC 4.6.1.1). Catalysed by adenylate cyclase: MicB006_2566.
- Guanine <=> GMP. GMP + Diphosphate <=> Guanine + 5-Phospho-alpha-D-ribose 1-diphosphate (R01229, EC 2.4.2.8). Catalysed by hypoxanthine phosphoribosyltransferase: MicB006_1932.
- Xanthine <=> Xanthosine 5'-phosphate. Xanthosine 5'-phosphate + Diphosphate <=> Xanthine + 5-Phospho-alpha-D-ribose 1-diphosphate (R02142, EC 2.4.2.8). Catalysed by hypoxanthine phosphoribosyltransferase: MicB006_1932.
- Xanthosine 5'-phosphate <=> Xanthosine. Xanthosine 5'-phosphate + H2O <=> Xanthosine + Orthophosphate (R02719, EC 3.1.3.5). Catalysed by 5'-nucleotidase: MicB006_1980; 5'-nucleotidase: MicB006_3231; 5'/3'-nucleotidase: MicB006_5080.
- Xanthosine <=> Xanthine. Xanthosine + Orthophosphate <=> Xanthine + alpha-D-Ribose 1-phosphate (R02297, EC 2.4.2.1). Catalysed by purine-nucleoside phosphorylase: MicB006_2014.
- dGTP <=> dGMP. dGTP + H2O <=> dGMP + Diphosphate (R01855, EC 3.6.1.-). Catalysed by XTP/dITP diphosphohydrolase: MicB006_1193.
- dGTP <=> Deoxyguanosine. dGTP + H2O <=> Deoxyguanosine + Triphosphate (R01856, EC 3.1.5.1). Catalysed by dGTPase: MicB006_3829, MicB006_5191.
- Deoxyguanosine <=> dGMP. dGMP + H2O <=> Deoxyguanosine + Orthophosphate (R01968, EC 3.1.3.5). Catalysed by 5'-nucleotidase: MicB006_1980; 5'-nucleotidase: MicB006_3231; 5'/3'-nucleotidase: MicB006_5080.
- Deoxyguanosine <=> Guanine. Deoxyguanosine + Orthophosphate <=> Guanine + 2-Deoxy-D-ribose 1-phosphate (R01969, EC 2.4.2.1). Catalysed by purine-nucleoside phosphorylase: MicB006_2014.
- Folinic acid <=> 5,10-Methenyltetrahydrofolate. ATP + Folinic acid + H+ <=> ADP + Orthophosphate + 5,10-Methenyltetrahydrofolate (R02301, EC 6.3.3.2). Catalysed by 5-formyltetrahydrofolate cyclo-ligase: MicB006_0743.
- Tetrahydrofolate <=> 10-Formyltetrahydrofolate. L-Methionyl-tRNA + 10-Formyltetrahydrofolate <=> Tetrahydrofolate + N-Formylmethionyl-tRNA (R03940, EC 2.1.2.9). Catalysed by methionyl-tRNA formyltransferase: MicB006_5414.
- Tetrahydrofolate <=> 5,10-Methenyltetrahydrofolate. 5'-Phosphoribosylglycinamide + 5,10-Methenyltetrahydrofolate + H2O <=> 5'-Phosphoribosyl-N-formylglycinamide + Tetrahydrofolate (R04326, EC 2.1.2.2). Catalysed by phosphoribosylglycinamide formyltransferase 1: MicB006_4400.
- Methanethiol <=> Hydrogen sulfide. Methanethiol + Oxygen + H2O <=> Hydrogen sulfide + Formaldehyde + Hydrogen peroxide (R01851, EC 1.8.3.4). Catalysed by methanethiol oxidase: MicB006_2644.
- Thiosulfate <=> Sulfite. Thiosulfate + Cyanide ion <=> Sulfite + Thiocyanate (R01931, EC 2.8.1.1). Catalysed by thiosulfate/3-mercaptopyruvate sulfurtransferase: MicB006_0058, MicB006_1594, MicB006_1765.
- Adenylyl sulfate <=> P1,P4-Bis(5'-adenosyl)tetraphosphate. Adenylyl sulfate + ATP <=> Sulfate + P1,P4-Bis(5'-adenosyl)tetraphosphate (R01618, EC 2.7.7.53). Catalysed by ATP adenylyltransferase: MicB006_5318.
- AMP <=> Adenosine. ATP + Adenosine <=> ADP + AMP (R00185, EC 2.7.1.20). Catalysed by adenosine kinase: MicB006_3577.
- Adenosine <=> Adenine. Adenosine + Orthophosphate <=> Adenine + alpha-D-Ribose 1-phosphate (R01561, EC 2.4.2.1). Catalysed by purine-nucleoside phosphorylase: MicB006_2014.
- AMP <=> Adenine. AMP + Diphosphate <=> Adenine + 5-Phospho-alpha-D-ribose 1-diphosphate (R00190, EC 2.4.2.7). Catalysed by adenine phosphoribosyltransferase: MicB006_0122, MicB006_5362.
- P1,P4-Bis(5'-adenosyl)tetraphosphate <=> ADP. ADP + ATP <=> Orthophosphate + P1,P4-Bis(5'-adenosyl)tetraphosphate (R00126, EC 2.7.7.53). Catalysed by ATP adenylyltransferase: MicB006_5318.
- ATP <=> 3',5'-Cyclic AMP. ATP <=> 3',5'-Cyclic AMP + Diphosphate (R00089, EC 4.6.1.1). Catalysed by adenylate cyclase: MicB006_2566.
- 3',5'-Cyclic AMP <=> AMP. 3',5'-Cyclic AMP + H2O <=> AMP (R00191, EC 3.1.4.53). Catalysed by 3',5'-cyclic-AMP phosphodiesterase: MicB006_1982.
- dATP <=> dADP. dATP + Pyruvate <=> dADP + Phosphoenolpyruvate (R01138, EC 2.7.1.40). Catalysed by pyruvate kinase: MicB006_3396.
- dADP <=> dAMP. ATP + dAMP <=> ADP + dADP (R01547, EC 2.7.4.3). Catalysed by adenylate kinase: MicB006_0750, MicB006_4516.
- dAMP <=> Deoxyadenosine. dAMP + H2O <=> Deoxyadenosine + Orthophosphate (R02088, EC 3.1.3.5). Catalysed by 5'-nucleotidase: MicB006_1980; 5'-nucleotidase: MicB006_3231; 5'/3'-nucleotidase: MicB006_5080.
- Deoxyadenosine <=> Deoxyinosine. Deoxyadenosine + H2O <=> Deoxyinosine + Ammonia (R02556, EC 3.5.4.4). Catalysed by adenosine deaminase: MicB006_0822.
- Deoxyadenosine <=> Adenine. Deoxyadenosine + Orthophosphate <=> Adenine + 2-Deoxy-D-ribose 1-phosphate (R02557, EC 2.4.2.1). Catalysed by purine-nucleoside phosphorylase: MicB006_2014.
- Methanesulfonic acid <=> Sulfite. Methanesulfonic acid + Reduced FMN + Oxygen <=> FMN + Sulfite + H2O + Formaldehyde (R10206, EC 1.14.14.34, 1.14.14.5). Catalysed by FMN reductase: MicB006_5462; alkanesulfonate monooxygenase: MicB006_2640.
- L-Methionine <=> Methanethiol. L-Methionine + H2O <=> Methanethiol + Ammonia + 2-Oxobutanoate (R00654, EC 4.4.1.11). Catalysed by methionine-gamma-lyase: MicB006_3388.
- Cob(I)yrinate a,c diamide <=> Adenosyl cobyrinate a,c diamide. Cob(I)yrinate a,c diamide + ATP <=> Adenosyl cobyrinate a,c diamide + Triphosphate (R05220, EC 2.5.1.17). Catalysed by cob(I)alamin adenosyltransferase: MicB006_4144.
- 1-(5'-Phosphoribosyl)-5-amino-4-imidazolecarboxamide <=> 5-Amino-4-imidazolecarboxyamide. 1-(5'-Phosphoribosyl)-5-amino-4-imidazolecarboxamide + Diphosphate <=> 5-Amino-4-imidazolecarboxyamide + 5-Phospho-alpha-D-ribose 1-diphosphate (R04378, EC 2.4.2.7). Catalysed by adenine phosphoribosyltransferase: MicB006_0122, MicB006_5362.
- Hypoxanthine <=> Deoxyinosine. Deoxyinosine + Orthophosphate <=> Hypoxanthine + 2-Deoxy-D-ribose 1-phosphate (R02748, EC 2.4.2.1). Catalysed by purine-nucleoside phosphorylase: MicB006_2014.
- IMP <=> Hypoxanthine. IMP + Diphosphate <=> Hypoxanthine + 5-Phospho-alpha-D-ribose 1-diphosphate (R01132, EC 2.4.2.8). Catalysed by hypoxanthine phosphoribosyltransferase: MicB006_1932.
- IMP <=> GMP. IMP + Ammonia + NADP+ <=> GMP + NADPH + H+ (R01134, EC 1.7.1.7). Catalysed by GMP reductase: MicB006_0868.
- Dimethylallyl diphosphate <=> tRNA containing 6-isopentenyladenosine. Dimethylallyl diphosphate + tRNA adenine <=> Diphosphate + tRNA containing 6-isopentenyladenosine (R01122, EC 2.5.1.75). Catalysed by tRNA dimethylallyltransferase: MicB006_1578.
- 3-Methyl-2-oxobutanoic acid <=> L-Valine. L-Valine + H2O + NAD+ <=> 3-Methyl-2-oxobutanoic acid + Ammonia + NADH + H+ (R01434, EC 1.4.1.23). Catalysed by valine dehydrogenase (NAD+): MicB006_0216.
- 3-Methyl-2-oxobutanoic acid <=> [Dihydrolipoyllysine-residue (2-methylpropanoyl)transferase] S-(2-methylpropanoyl)dihydrolipoyllysine. 3-Methyl-2-oxobutanoic acid + Enzyme N6-(lipoyl)lysine <=> [Dihydrolipoyllysine-residue (2-methylpropanoyl)transferase] S-(2-methylpropanoyl)dihydrolipoyllysine + CO2 (R01701, EC 1.2.4.4). Catalysed by 2-oxoisovalerate dehydrogenase E1 component subunit alpha: MicB006_0139, MicB006_2505, MicB006_4097; 2-oxoisovalerate dehydrogenase E1 component subunit beta: MicB006_0138, MicB006_2504, MicB006_4098; 2-oxoisovalerate dehydrogenase E1 component: MicB006_3710, MicB006_5032.
- 2-Oxobutanoate <=> Propanoyl-CoA. 2-Oxobutanoate + CoA <=> Propanoyl-CoA + Formate (R06987, EC 2.3.1.54). Catalysed by formate C-acetyltransferase: MicB006_5468.
- 2-Oxobutanoate <=> 2-(alpha-Hydroxypropyl)thiamine diphosphate. 2-Oxobutanoate + Thiamin diphosphate <=> 2-(alpha-Hydroxypropyl)thiamine diphosphate + CO2 (R10996, EC 1.2.4.4). Catalysed by 2-oxoisovalerate dehydrogenase E1 component subunit alpha: MicB006_0139, MicB006_2505, MicB006_4097; 2-oxoisovalerate dehydrogenase E1 component subunit beta: MicB006_0138, MicB006_2504, MicB006_4098; 2-oxoisovalerate dehydrogenase E1 component: MicB006_3710, MicB006_5032.
- 2-(alpha-Hydroxypropyl)thiamine diphosphate <=> Enzyme N6-(S-propyldihydrolipoyl)lysine. 2-(alpha-Hydroxypropyl)thiamine diphosphate + Enzyme N6-(lipoyl)lysine <=> Enzyme N6-(S-propyldihydrolipoyl)lysine + Thiamin diphosphate (R10997, EC 1.2.4.4). Catalysed by 2-oxoisovalerate dehydrogenase E1 component subunit alpha: MicB006_0139, MicB006_2505, MicB006_4097; 2-oxoisovalerate dehydrogenase E1 component subunit beta: MicB006_0138, MicB006_2504, MicB006_4098; 2-oxoisovalerate dehydrogenase E1 component: MicB006_3710, MicB006_5032.
- (S)-3-Methyl-2-oxopentanoic acid <=> [Dihydrolipoyllysine-residue (2-methylpropanoyl)transferase] S-(2-methylbutanoyl)dihydrolipoyllysine. (S)-3-Methyl-2-oxopentanoic acid + Enzyme N6-(lipoyl)lysine <=> [Dihydrolipoyllysine-residue (2-methylpropanoyl)transferase] S-(2-methylbutanoyl)dihydrolipoyllysine + CO2 (R04225, EC 1.2.4.4). Catalysed by 2-oxoisovalerate dehydrogenase E1 component subunit alpha: MicB006_0139, MicB006_2505, MicB006_4097; 2-oxoisovalerate dehydrogenase E1 component subunit beta: MicB006_0138, MicB006_2504, MicB006_4098; 2-oxoisovalerate dehydrogenase E1 component: MicB006_3710, MicB006_5032.
- (S)-2-Methylbutanoyl-CoA <=> [Dihydrolipoyllysine-residue (2-methylpropanoyl)transferase] S-(2-methylbutanoyl)dihydrolipoyllysine. (S)-2-Methylbutanoyl-CoA + Enzyme N6-(dihydrolipoyl)lysine <=> CoA + [Dihydrolipoyllysine-residue (2-methylpropanoyl)transferase] S-(2-methylbutanoyl)dihydrolipoyllysine (R03174, EC 2.3.1.168). Catalysed by 2-oxoisovalerate dehydrogenase E2 component (dihydrolipoyl transacylase): MicB006_0137, MicB006_2503, MicB006_4099.
- alpha-D-Glucose <=> D-Fructose (R00878, EC 5.3.1.5). Catalysed by xylose isomerase: MicB006_4066.
- D-Fructose <=> D-Fructose 6-phosphate. ATP + D-Fructose <=> ADP + D-Fructose 6-phosphate (R00760, EC 2.7.1.4). Catalysed by fructokinase: MicB006_3248.
- D-Fructose 1-phosphate <=> Glycerone phosphate. D-Fructose 1-phosphate <=> Glycerone phosphate + D-Glyceraldehyde (R02568, EC 4.1.2.13). Catalysed by fructose-bisphosphate aldolase, class II: MicB006_0179.
- D-Fructose 1-phosphate <=> D-Fructose 1,6-bisphosphate. ATP + D-Fructose 1-phosphate <=> ADP + D-Fructose 1,6-bisphosphate (R13203, EC 2.7.1.56). Catalysed by 1-phosphofructokinase: MicB006_5079.
- alpha-D-Glucose <=> beta-D-Glucose (R01602, EC 5.1.3.3). Catalysed by aldose 1-epimerase: MicB006_0533.
- beta-D-Glucose <=> beta-D-Glucose 6-phosphate. ATP + beta-D-Glucose <=> ADP + beta-D-Glucose 6-phosphate (R01600, EC 2.7.1.2). Catalysed by glucokinase: MicB006_1363, MicB006_1829, MicB006_3545, MicB006_5784.
- beta-D-Glucose <=> beta-D-Glucose 6-phosphate. Polyphosphate + beta-D-Glucose <=> Polyphosphate + beta-D-Glucose 6-phosphate (R02187, EC 2.7.1.63). Catalysed by polyphosphate glucokinase: MicB006_4631.
- CTP <=> CMP. CTP + H2O <=> CMP + Diphosphate (R00515, EC 3.6.1.-). Catalysed by nucleoside triphosphate pyrophosphatase: MicB006_0874.
- CMP <=> Cytidine. CMP + H2O <=> Cytidine + Orthophosphate (R00511, EC 3.1.3.5). Catalysed by 5'-nucleotidase: MicB006_1980; 5'-nucleotidase: MicB006_3231; 5'/3'-nucleotidase: MicB006_5080.
- Cytidine <=> Uridine. Cytidine + H2O <=> Uridine + Ammonia (R01878, EC 3.5.4.5). Catalysed by cytidine deaminase: MicB006_0814, MicB006_5222.
- Uracil <=> Pseudouridine 5'-phosphate. Uracil + D-Ribose 5-phosphate <=> Pseudouridine 5'-phosphate + H2O (R01055, EC 4.2.1.70). Catalysed by pseudouridylate synthase: MicB006_1611.
- CMP <=> Cytidine. ATP + Cytidine <=> ADP + CMP (R00513, EC 2.7.1.48). Catalysed by uridine kinase: MicB006_0823.
- CMP <=> Cytidine. UTP + Cytidine <=> UDP + CMP (R00516). Catalysed by uridine kinase: MicB006_0823.
- CMP <=> Cytidine. GTP + Cytidine <=> GDP + CMP (R00517, EC 2.7.1.48). Catalysed by uridine kinase: MicB006_0823.
- CMP <=> Cytidine. dATP + Cytidine <=> dADP + CMP (R01548). Catalysed by uridine kinase: MicB006_0823.
- CMP <=> Cytidine. dGTP + Cytidine <=> dGDP + CMP (R02091). Catalysed by uridine kinase: MicB006_0823.
- CMP <=> Cytidine. dCTP + Cytidine <=> dCDP + CMP (R02371). Catalysed by uridine kinase: MicB006_0823.
- CMP <=> Cytidine. dUTP + Cytidine <=> dUDP + CMP (R02372). Catalysed by uridine kinase: MicB006_0823.
- CDP <=> CMP. ATP + CMP <=> ADP + CDP (R00512, EC 2.7.4.25). Catalysed by CMP/dCMP kinase: MicB006_5411, MicB006_5507.
- dCTP <=> dUTP. dCTP + H2O <=> dUTP + Ammonia (R02325, EC 3.5.4.13). Catalysed by dCTP deaminase: MicB006_0105.
- dUDP <=> dUMP. ATP + dUMP <=> ADP + dUDP (R02098, EC 2.7.4.9). Catalysed by dTMP kinase: MicB006_0466, MicB006_3223, MicB006_4051.
- L-Lysine <=> (3S)-3,6-Diaminohexanoate (R00461, EC 5.4.3.2). Catalysed by lysine 2,3-aminomutase: MicB006_2173.
- (3S)-3,6-Diaminohexanoate <=> (3S,5S)-3,5-Diaminohexanoate (R03275, EC 5.4.3.3). Catalysed by beta-lysine 5,6-aminomutase alpha subunit: MicB006_2176; beta-lysine 5,6-aminomutase beta subunit: MicB006_2177.
- (3S,5S)-3,5-Diaminohexanoate <=> (S)-5-Amino-3-oxohexanoic acid. (3S,5S)-3,5-Diaminohexanoate + H2O + NAD+ <=> (S)-5-Amino-3-oxohexanoic acid + Ammonia + NADH + H+ (R03349, EC 1.4.1.11). Catalysed by L-erythro-3,5-diaminohexanoate dehydrogenase: MicB006_2174.
- (S)-5-Amino-3-oxohexanoic acid <=> L-3-Aminobutyryl-CoA. (S)-5-Amino-3-oxohexanoic acid + Acetyl-CoA <=> L-3-Aminobutyryl-CoA + Acetoacetate (R10564, EC 2.3.1.247). Catalysed by 3-keto-5-aminohexanoate cleavage enzyme: MicB006_1753.
- L-3-Aminobutyryl-CoA <=> Crotonoyl-CoA. L-3-Aminobutyryl-CoA <=> Crotonoyl-CoA + Ammonia (R03030, EC 4.3.1.14). Catalysed by 3-aminobutyryl-CoA ammonia-lyase: MicB006_2178.
- D-Proline <=> 1-Pyrroline-2-carboxylate. D-Proline + Oxygen <=> 1-Pyrroline-2-carboxylate + Hydrogen peroxide (R02894, EC 1.4.3.3). Catalysed by D-amino-acid oxidase: MicB006_5064, MicB006_5075.
- D-Lysine <=> (2R,5S)-2,5-Diaminohexanoate (R02852, EC 5.4.3.3). Catalysed by beta-lysine 5,6-aminomutase alpha subunit: MicB006_2176; beta-lysine 5,6-aminomutase beta subunit: MicB006_2177.
- L-Serine <=> Dehydroalanine. L-Serine <=> Dehydroalanine + H2O (R00590, EC 4.3.1.17). Catalysed by L-serine dehydratase: MicB006_0539.
- L-Serine <=> L-Cysteine. L-Serine + Hydrogen sulfide <=> L-Cysteine + H2O (R00891, EC 4.2.1.22). Catalysed by cystathionine beta-synthase: MicB006_0964.
- L-Serine <=> 5,10-Methylenetetrahydromethanopterin. L-Serine + 5,6,7,8-Tetrahydromethanopterin <=> 5,10-Methylenetetrahydromethanopterin + Glycine + H2O (R09099, EC 2.1.2.1). Catalysed by glycine hydroxymethyltransferase: MicB006_2519, MicB006_4159.
- Chitin <=> N-Acetyl-D-glucosamine. Chitin + H2O <=> N-Acetyl-D-glucosamine + Chitin (R01206, EC 3.2.1.14). Catalysed by chitinase: MicB006_3513, MicB006_5099.
- Chitin <=> Chitobiose. Chitin + H2O <=> Chitobiose + Chitin (R02334, EC 3.2.1.14). Catalysed by chitinase: MicB006_3513, MicB006_5099.
- Chitobiose <=> N-Acetyl-D-glucosamine. Chitobiose + H2O <=> 2 N-Acetyl-D-glucosamine (R00022, EC 3.2.1.52). Catalysed by beta-N-acetylhexosaminidase: MicB006_1265, MicB006_3727, MicB006_5297; hexosaminidase: MicB006_3832.
- Uroporphyrinogen I <=> Coproporphyrinogen I. Uroporphyrinogen I <=> Coproporphyrinogen I + 4 CO2 (R04972, EC 4.1.1.37). Catalysed by uroporphyrinogen decarboxylase: MicB006_1651.
- Protoporphyrin <=> Magnesium protoporphyrin. ATP + Protoporphyrin + Magnesium cation + H2O <=> ADP + Orthophosphate + Magnesium protoporphyrin + 2 H+ (R03877, EC 6.6.1.1). Catalysed by magnesium chelatase subunit I: MicB006_1086.
- Heme <=> Heme O. Heme + H2O + trans,trans-Farnesyl diphosphate <=> Heme O + Diphosphate (R07411, EC 2.5.1.141). Catalysed by heme o synthase: MicB006_3317.
- Heme O <=> Heme A. Heme O + H2O + 2 Acceptor <=> Heme A + 2 Reduced acceptor (R07412, EC 1.17.99.9). Catalysed by heme a synthase: MicB006_3313.
- Heme <=> Biliverdin. Heme + 6 Reduced ferredoxin + 3 Oxygen + 6 H+ <=> Biliverdin + Fe2+ + CO + 6 Oxidized ferredoxin + 3 H2O (R11579, EC 1.14.15.20). Catalysed by heme oxygenase (biliverdin-producing, ferredoxin): MicB006_2711.
- Hydroxyproline <=> L-1-Pyrroline-3-hydroxy-5-carboxylate. Hydroxyproline + NAD+ <=> L-1-Pyrroline-3-hydroxy-5-carboxylate + NADH + H+ (R03291, EC 1.5.1.2). Catalysed by pyrroline-5-carboxylate reductase: MicB006_3531.
- Hydroxyproline <=> L-1-Pyrroline-3-hydroxy-5-carboxylate. Hydroxyproline + NADP+ <=> L-1-Pyrroline-3-hydroxy-5-carboxylate + NADPH + H+ (R03293, EC 1.5.1.2). Catalysed by pyrroline-5-carboxylate reductase: MicB006_3531.
- alpha-D-Ribose 1-phosphate <=> D-Ribose 5-phosphate (R01057, EC 5.4.2.2). Catalysed by phosphoglucomutase: MicB006_5176.
- UMP <=> UTP. UTP + H2O <=> UMP + Diphosphate (R00662, EC 3.6.1.-). Catalysed by nucleoside triphosphate pyrophosphatase: MicB006_0874.
- UMP <=> Uridine. UMP + H2O <=> Uridine + Orthophosphate (R00963, EC 3.1.3.5). Catalysed by 5'-nucleotidase: MicB006_1980; 5'-nucleotidase: MicB006_3231; 5'/3'-nucleotidase: MicB006_5080.
- UMP <=> Uracil. UMP + Diphosphate <=> Uracil + 5-Phospho-alpha-D-ribose 1-diphosphate (R00966, EC 2.4.2.9). Catalysed by uracil phosphoribosyltransferase: MicB006_0843; pyrimidine operon attenuation protein / uracil phosphoribosyltransferase: MicB006_5397.
- UMP <=> Uridine. UTP + Uridine <=> UDP + UMP (R00967). Catalysed by uridine kinase: MicB006_0823.
- UMP <=> Uridine. GTP + Uridine <=> GDP + UMP (R00968, EC 2.7.1.48). Catalysed by uridine kinase: MicB006_0823.
- UMP <=> Uridine. ITP + Uridine <=> IDP + UMP (R00970). Catalysed by uridine kinase: MicB006_0823.
- UMP <=> Uridine. dGTP + Uridine <=> dGDP + UMP (R01880). Catalysed by uridine kinase: MicB006_0823.
- UMP <=> Uridine. dTTP + Uridine <=> dTDP + UMP (R02097). Catalysed by uridine kinase: MicB006_0823.
- UMP <=> Uridine. dCTP + Uridine <=> dCDP + UMP (R02327). Catalysed by uridine kinase: MicB006_0823.
- UMP <=> Uridine. dUTP + Uridine <=> dUDP + UMP (R02332). Catalysed by uridine kinase: MicB006_0823.
- Riboflavin <=> FMN. FMN + H2O <=> Riboflavin + Orthophosphate (R00548, EC 3.1.3.102). Catalysed by FMN hydrolase / 5-amino-6-(5-phospho-D-ribitylamino)uracil phosphatase: MicB006_1856.
- Thiamin diphosphate <=> Thiamin monophosphate. Thiamin diphosphate + H2O <=> Thiamin monophosphate + Orthophosphate (R00615, EC 3.6.1.-). Catalysed by ribosome biogenesis GTPase / thiamine phosphate phosphatase: MicB006_3337, MicB006_4273.
- Thiamin diphosphate <=> Thiamin triphosphate. Thiamin diphosphate + ADP <=> Thiamin triphosphate + AMP (R11319, EC 2.7.4.3). Catalysed by adenylate kinase: MicB006_0750, MicB006_4516.
- Inositol 1-phosphate <=> myo-Inositol. Inositol 1-phosphate + H2O <=> myo-Inositol + Orthophosphate (R01185, EC 3.1.3.25). Catalysed by myo-inositol-1(or 4)-monophosphatase: MicB006_1617, MicB006_2065, MicB006_2436, MicB006_2740.
- myo-Inositol <=> 2,4,6/3,5-Pentahydroxycyclohexanone. myo-Inositol + NAD+ <=> 2,4,6/3,5-Pentahydroxycyclohexanone + NADH + H+ (R01183, EC 1.1.1.18). Catalysed by myo-inositol 2-dehydrogenase / D-chiro-inositol 1-dehydrogenase: MicB006_2741, MicB006_5989.
- 1-Phosphatidyl-D-myo-inositol <=> Phosphatidyl-myo-inositol monomannoside. GDP-D-mannose + 1-Phosphatidyl-D-myo-inositol <=> GDP + Phosphatidyl-myo-inositol monomannoside (R12038, EC 2.4.1.345). Catalysed by phosphatidyl-myo-inositol alpha-mannosyltransferase: MicB006_5325.
- Triacylated phosphatidyl-myo-inositol monomannoside <=> Triacylated phosphatidyl-myo-inositol dimannoside. GDP-D-mannose + Triacylated phosphatidyl-myo-inositol monomannoside <=> GDP + Triacylated phosphatidyl-myo-inositol dimannoside (R12041, EC 2.4.1.346). Catalysed by phosphatidyl-myo-inositol dimannoside synthase: MicB006_3553.
- Phosphatidyl-myo-inositol monomannoside <=> Phosphatidyl-myo-inositol dimannoside. GDP-D-mannose + Phosphatidyl-myo-inositol monomannoside <=> GDP + Phosphatidyl-myo-inositol dimannoside (R12040, EC 2.4.1.346). Catalysed by phosphatidyl-myo-inositol dimannoside synthase: MicB006_3553.
- Menaquinone <=> Menaquinol. Menaquinone + H+ + NADH <=> Menaquinol + NAD+ (R02964, EC 1.6.5.2). Catalysed by NAD(P)H dehydrogenase (quinone): MicB006_2927, MicB006_3170.
